One subsystem of CP008896 (sDiegoMart/coralme), a genome-scale metabolic model of an organism or community that the file does not name: 21 reactions and 20 genes.
The model file names no subsystems; reactions are grouped by the subsystem or pathway that their identifiers have in BiGG, VMH, KEGG or MetaCyc, so a group may be only a fragment of its pathway.

- GTP + L-Aspartate + IMP → Phosphate + 2 H+ + GDP + N6-(1,2-Dicarboxyethyl)-AMP in the cytosol. Adenylosuccinate synthase (EC 6.3.4.4), encoded by G_PA14_65230.
- N6-(1,2-Dicarboxyethyl)-AMP ⇌ AMP + Fumarate in the cytosol. Adenylsuccinate lyase (EC 4.3.2.2), encoded by G_PA14_30110.
- (S)-2-[5-Amino-1-(5-phospho-D-ribosyl)imidazole-4-carboxamido]succinate ⇌ 5-Amino-1-(5-Phospho-D-ribosyl)imidazole-4-carboxamide + Fumarate in the cytosol. Adenylosuccinate lyase (EC 4.3.2.2), encoded by G_PA14_30110.
- 10-Formyltetrahydrofolate + 5-Amino-1-(5-Phospho-D-ribosyl)imidazole-4-carboxamide ⇌ 5-Formamido-1-(5-phospho-D-ribosyl)imidazole-4-carboxamide + 5,6,7,8-Tetrahydrofolate in the cytosol. Phosphoribosylaminoimidazolecarboxamide formyltransferase (EC 2.1.2.3, 3.5.4.10), encoded by G_PA14_64200.
- H2O + IMP ⇌ 5-Formamido-1-(5-phospho-D-ribosyl)imidazole-4-carboxamide in the cytosol. IMP cyclohydrolase (EC 2.1.2.3, 3.5.4.10), encoded by G_PA14_64200.
- Fumarate + (S)-Dihydroorotate → Succinate + Orotate in the cytosol. Fumarate dependent DHORD (EC 1.3.98.1, 1.3.5.2), encoded by G_PA14_24640.
- Diphosphate + Orotidine 5'-phosphate ⇌ 5-Phospho-alpha-D-ribose 1-diphosphate + Orotate in the cytosol. Orotate phosphoribosyltransferase (EC 2.4.2.10), encoded by G_PA14_70370.
- H2O + 5-Phospho-alpha-D-ribose 1-diphosphate + L-Glutamine → L-Glutamate + Diphosphate + 5-Phospho-beta-D-ribosylamine in the cytosol. Glutamine phosphoribosyldiphosphate amidotransferase (EC 2.4.2.14), encoded by G_PA14_23920.
- ATP + Glycine + 5-Phospho-beta-D-ribosylamine ⇌ ADP + Phosphate + H+ + N1-(5-Phospho-D-ribosyl)glycinamide in the cytosol. Phosphoribosylglycinamide synthase (EC 6.3.4.13), encoded by G_PA14_64220.
- 10-Formyltetrahydrofolate + N1-(5-Phospho-D-ribosyl)glycinamide → H+ + 5,6,7,8-Tetrahydrofolate + N2-Formyl-N1-(5-phospho-D-ribosyl)glycinamide in the cytosol. Phosphoribosylglycinamide formyltransferase (EC 2.1.2.2), encoded by G_PA14_52050 or G_PA14_15890.
- ATP + H2O + L-Glutamine + N2-Formyl-N1-(5-phospho-D-ribosyl)glycinamide → ADP + L-Glutamate + Phosphate + H+ + 2-(Formamido)-N1-(5-phospho-D-ribosyl)acetamidine in the cytosol. Phosphoribosylformylglycinamidine synthase (EC 6.3.5.3), encoded by G_PA14_15740.
- ATP + 2-(Formamido)-N1-(5-phospho-D-ribosyl)acetamidine → ADP + Phosphate + 2 H+ + 5-amino-1-(5-phospho-D-ribosyl)imidazole in the cytosol. Phosphoribosylaminoimidazole synthase (EC 6.3.3.1), encoded by G_PA14_52040.
- ATP + Formate + N1-(5-Phospho-D-ribosyl)glycinamide → ADP + Phosphate + H+ + N2-Formyl-N1-(5-phospho-D-ribosyl)glycinamide in the cytosol. GAR transformylase-T (EC 2.1.2.-, 2.1.2.2), encoded by G_PA14_15890.
- L-Aspartate + Carbamoyl phosphate → Phosphate + H+ + N-Carbamoyl-L-aspartate in the cytosol. Aspartate carbamoyltransferase (EC 2.1.3.2), encoded by G_PA14_05260.
- H2O + (S)-Dihydroorotate ⇌ H+ + N-Carbamoyl-L-aspartate in the cytosol. Dihydroorotase (EC 3.5.2.3), encoded by G_PA14_05250 or G_PA14_18710 or G_PA14_73070.
- ATP + H2O + L-Glutamine + UTP → ADP + L-Glutamate + Phosphate + 2 H+ + CTP in the cytosol. CTP synthase (glutamine) (EC 6.3.4.2), encoded by G_PA14_17290.
- H2O + Nicotinamide adenine dinucleotide + IMP → H+ + Nicotinamide adenine dinucleotide - reduced + Xanthosine 5'-phosphate in the cytosol. IMP dehydrogenase (EC 1.1.1.205), encoded by G_PA14_15310.
- ATP + H2O + L-Glutamine + Xanthosine 5'-phosphate → L-Glutamate + 2 H+ + AMP + Diphosphate + GMP in the cytosol. GMP synthase (EC 6.3.5.2), encoded by G_PA14_15340.
- H+ + Orotidine 5'-phosphate → CO2 + UMP in the cytosol. Orotidine-5'-phosphate decarboxylase (EC 4.1.1.23), encoded by G_PA14_26890.
- ATP + L-Aspartate + 5-amino-1-(5-phospho-D-ribosyl)imidazole-4-carboxylate → ADP + Phosphate + H+ + (S)-2-[5-Amino-1-(5-phospho-D-ribosyl)imidazole-4-carboxamido]succinate in the cytosol. Phosphoribosylaminoimidazolesuccinocarboxamide synthase (EC 6.3.2.6), encoded by G_PA14_51240.
- Ubiquinone-8 + (S)-Dihydroorotate → Ubiquinol-8 + Orotate in the cytosol. Dihydoorotic acid dehydrogenase (quinone8) (EC 1.3.5.2), encoded by G_PA14_24640.

Subsystem: Purine and Pyrimidine Biosynthesis